blankName (saracardoso/Metabolic_Models): Leukotriene metabolism (part 1 of 2)
Organism: Homo sapiens
169 reactions and 205 genes.

1. MAR01084, EC 2.3.2.2
   H+ + leukotriene C4 => 5-L-gamma-glutamyl + LTD4  (extracellular)
   Genes: GGT5 or GGT1 or GGTLC2 or GGT7 or GGT2P or GGTLC1 or GGT6
   Evidence: PMID 6122208 Closed in the default model.

2. MAR01085, EC 3.4.13.19
   H2O + LTD4 => glycine + leukotriene E4  (extracellular)
   Genes: DPEP1 or DPEP3 or DPEP2
   Evidence: PMID 3563417, 6293969 Closed in the default model.

3. MAR01088, EC 2.3.1.-
   CoA + H+ + N-acetyl-LTE4 <=> acetyl-CoA + leukotriene E4  (cytosol)
   Genes: ZDHHC6 or HHAT or LPCAT2 or NAT14 or SH3GLB1 or ZDHHC8 or PNPLA3 or NAA10 or PORCN or ZDHHC15 or PLA2G15 or ZDHHC2 or YKT6 or NAT9 or NAA40 or LPCAT3 or NAA50 or NAA60 or LPGAT1 or MBOAT7 or PLAAT2 or NAT10 or ZDHHC4 or ESCO1 or MBOAT2 or NAT8 or LIPT1 or LPCAT1 or ZDHHC7 or ZDHHC5 or ZDHHC1 or ZDHHC12 or ZDHHC3 or ZDHHC19 or NAT16 or ZDHHC16 or ESCO2 or MBOAT1 or LCLAT1 or NAA20 or ZDHHC24 or ZDHHC14 or ZDHHC21 or LPCAT4 or ZDHHC13 or ZDHHC22 or MBOAT4 or ZDHHC20 or DGAT2L6 or ZDHHC23 or SATL1 or ZDHHC17 or ZDHHC9 or ZDHHC11 or GLYATL3 or ZDHHC18 or ZDHHC11B or NAA80
   Evidence: PMID 9870464, 9755286, 10833489, 9526099

4. MAR01087
   H+ + leukotriene E4 => 11-trans-LTE4  (cytosol)

5. MAR01091, EC 2.3.1.-
   CoA + H+ + N-acetyl-LTE4 <=> acetyl-CoA + leukotriene E4  (nucleus)
   Genes: ZDHHC6 or HHAT or LPCAT2 or NAT14 or SH3GLB1 or ZDHHC8 or PNPLA3 or NAA10 or PORCN or ZDHHC15 or PLA2G15 or ZDHHC2 or YKT6 or NAT9 or NAA40 or LPCAT3 or NAA50 or NAA60 or LPGAT1 or MBOAT7 or PLAAT2 or NAT10 or ZDHHC4 or ESCO1 or MBOAT2 or NAT8 or LIPT1 or LPCAT1 or ZDHHC7 or ZDHHC5 or ZDHHC1 or ZDHHC12 or ZDHHC3 or ZDHHC19 or NAT16 or ZDHHC16 or ESCO2 or MBOAT1 or LCLAT1 or NAA20 or ZDHHC24 or ZDHHC14 or ZDHHC21 or LPCAT4 or ZDHHC13 or ZDHHC22 or MBOAT4 or ZDHHC20 or DGAT2L6 or ZDHHC23 or SATL1 or ZDHHC17 or ZDHHC9 or ZDHHC11 or GLYATL3 or ZDHHC18 or ZDHHC11B or NAA80
   Evidence: PMID 9870464, 9755286, 10833489, 9526099

6. MAR01093, EC 1.13.11.31, 1.13.11.34
   5,6-epoxytetraene + H2O + NADP+ <=> H+ + leukotriene A4 + NADPH + O2  (cytosol)
   Genes: ALOX5 or ALOX12
   Evidence: PMID 10224163, 9870464, 11323741

7. MAR01080, EC 3.3.2.6, 3.4.11.6
   H2O + leukotriene A4 => leukotriene B4  (cytosol)
   Genes: LTA4H or RNPEP
   Evidence: PMID 6490615, 2995393

8. MAR01100, EC 1.1.1.184
   leukotriene B4 + NAD+ => 12-keto-LTB4 + H+ + NADH  (cytosol)
   Genes: DHRS4 or CBR1 or CBR3
   Evidence: PMID 9862787, 11368003, 9799565

9. MAR01107, EC 1.14.13.30
   12-keto-LTB4 + H+ + NADPH + O2 => 12-oxo-20-hydroxy-LTB4 + H2O + NADP+  (cytosol)
   Genes: CYP4F11 or CYP4F22 or CYP4F2 or CYP4F8 or CYP4F3
   Evidence: PMID 9799565, 9862787, 11368003

10. MAR01109, EC 1.14.13.30
   12-oxo-20-hydroxy-LTB4 + H+ + NADPH + O2 => 12-oxo-20-dihydroxy-LTB4 + H2O + NADP+  (cytosol)
   Genes: CYP4F11 or CYP4F22 or CYP4F2 or CYP4F8 or CYP4F3
   Evidence: PMID 9799565, 9862787, 11368003

11. MAR01111, EC 1.14.13.30
   12-oxo-20-dihydroxy-LTB4 + H+ + NADPH + O2 => 12-oxo-20-trihydroxy-LTB4 + H2O + NADP+  (cytosol)
   Genes: CYP4F11 or CYP4F22 or CYP4F2 or CYP4F8 or CYP4F3
   Evidence: PMID 9799565, 9862787, 11368003

12. MAR01114
   12-oxo-20-carboxy-LTB4 + H+ + H2O <=> 12-oxo-20-trihydroxy-LTB4  (cytosol)
   Evidence: PMID 9799565, 9862787, 11368003

13. MAR01113
   12,20-dioxo-LTB4 + H2O <=> 12-oxo-20-dihydroxy-LTB4  (cytosol)
   Evidence: PMID 9799565, 9862787, 11368003

14. MAR01119, EC 2.5.1.18
   12-keto-LTB4 + GSH <=> 12-oxo-c-LTB3  (cytosol)
   Genes: MGST1 or GSTO2 or GSTP1 or MGST2 or GSTT2 or GSTZ1 or GSTT2B or GSTM1 or GSTM5 or GSTM3 or MGST3 or PTGES or GSTO1 or HPGDS or GSTM4 or GSTA4 or GSTA3 or GSTA5 or GSTK1 or GSTM2 or GSTA1 or GSTA2
   Evidence: PMID 8244977

15. MAR01123, EC 1.1.1.184
   10,11-dihydro-12R-hydroxy-LTC4 + NADP+ <=> 12-oxo-c-LTB3 + H+ + NADPH  (cytosol)
   Genes: DHRS4 or CBR1 or CBR3
   Evidence: PMID 8244977

16. MAR01228, EC 1.3.1.-
   12-keto-LTB4 + H+ + NADH => 10,11-dihydro-12-oxo-LTB4 + NAD+  (cytosol)
   Genes: PTGR1 or HSD17B12 or TECRL
   Evidence: PMID 9862787, 8244977

17. MAR01231, EC 1.1.1.184
   10,11-dihydro-12-oxo-LTB4 + H+ + NADPH => 10,11-dihydro-LTB4 + NADP+  (cytosol)
   Genes: DHRS4 or CBR1 or CBR3
   Evidence: PMID 9862787, 8244977

18. MAR01234, EC 1.14.13.30
   10,11-dihydro-LTB4 + H+ + NADPH + O2 => 20-OH-10,11-dihydro-LTB4 + H2O + NADP+  (cytosol)
   Genes: CYP4F11 or CYP4F22 or CYP4F2 or CYP4F8 or CYP4F3
   Evidence: PMID 9862787, 8244977

19. MAR01236, EC 1.14.13.30
   20-OH-10,11-dihydro-LTB4 + H+ + NADPH + O2 => 10,11-dihydro-20-dihydroxy-LTB4 + H2O + NADP+  (cytosol)
   Genes: CYP4F11 or CYP4F22 or CYP4F2 or CYP4F8 or CYP4F3
   Evidence: PMID 9862787, 8244977

20. MAR01238, EC 1.14.13.30
   10,11-dihydro-20-dihydroxy-LTB4 + H+ + NADPH + O2 => 10,11-dihydro-20-trihydroxy-LTB4 + H2O + NADP+  (cytosol)
   Genes: CYP4F11 or CYP4F22 or CYP4F2 or CYP4F8 or CYP4F3
   Evidence: PMID 9862787, 8244977

21. MAR01241
   10,11-dihydro-20-trihydroxy-LTB4 <=> 20-COOH-10,11-dihydro-LTB4 + H+ + H2O  (cytosol)

22. MAR01244, EC 1.1.1.184
   20-COOH-10,11-dihydro-LTB4 + NADP+ => 20-COOH-LTB4 + H+ + NADPH  (cytosol)
   Genes: DHRS4 or CBR1 or CBR3
   Evidence: PMID 9862787, 8847485

23. MAR01132, EC 1.2.1.3
   20-COOH-LTB4 + 2 H+ + NADH <=> 20-oxo-LTB4 + H2O + NAD+  (cytosol)
   Genes: ALDH3A2 or ALDH2 or ALDH1B1 or ALDH9A1 or ALDH7A1
   Evidence: PMID 9799565, 9862787, 11368003

24. MAR01129, EC 1.1.1.1
   20-OH-LTB4 + NAD+ <=> 20-oxo-LTB4 + H+ + NADH  (cytosol)
   Genes: ADHFE1 or ADH6 or ADH1A or ADH7 or ADH1B or ADH5 or ADH4 or ADH1C
   Evidence: PMID 9862787, 11368003, 9799565

25. MAR01248, EC 6.2.1.3
   20-COOH-LTB4 + ATP + CoA => 20-CoA-20-oxo-LTB4 + AMP + PPi  (cytosol)
   Genes: ACSL4 or ACSBG1 or ACSL3 or ACSBG2 or SLC27A2 or ACSL1 or ACSL6 or ACSL5 or MEIKIN
   Evidence: PMID 9784915 Closed in the default model.

26. MAR01280, EC 1.1.1.184
   10,11-dihydro-12-epi-LTB4 + NADP+ <=> 10,11-dihydro-12-oxo-LTB4 + H+ + NADPH  (cytosol)
   Genes: DHRS4 or CBR1 or CBR3

27. MAR01126, EC 1.14.13.30
   H+ + leukotriene B4 + NADPH + O2 => 20-OH-LTB4 + H2O + NADP+  (cytosol)
   Genes: CYP4F11 or CYP4F22 or CYP4F2 or CYP4F8 or CYP4F3

28. MAR01137, EC 1.14.13.30
   20-OH-LTB4 + H+ + NADPH + O2 => 20-dihydroxy-LTB4 + H2O + NADP+  (cytosol)
   Genes: CYP4F11 or CYP4F22 or CYP4F2 or CYP4F8 or CYP4F3
   Evidence: PMID 9799565, 9862787, 11368003

29. MAR01139, EC 1.14.13.30
   20-dihydroxy-LTB4 + H+ + NADPH + O2 => 20-trihydroxy-LTB4 + H2O + NADP+  (cytosol)
   Genes: CYP4F11 or CYP4F22 or CYP4F2 or CYP4F8 or CYP4F3
   Evidence: PMID 9799565, 9862787, 11368003

30. MAR01081, EC 4.4.1.20
   GSH + leukotriene A4 => leukotriene C4  (cytosol)
   Genes: LTC4S
   Evidence: PMID 8052639, 7937884

31. MAR04796, EC 2.3.2.2
   H2O + leukotriene C4 => glutamate + LTD4  (cytosol)
   Genes: GGT5 or GGT1 or GGTLC2 or GGT7 or GGT2P or GGT6 or GGTLC3
   Evidence: PMID 1968061 Closed in the default model.

32. MAR01092
   H2O + leukotriene A4 => 12-epi-LTB4  (cytosol)

33. MAR01096, EC 1.13.11.31, 1.13.11.34
   H+ + leukotriene A4 + NADPH + O2 => 5,6-epoxytetraene + H2O + NADP+  (nucleus)
   Genes: ALOX5 or ALOX12
   Evidence: PMID 10224163, 9870464, 11323741

34. MAR01098, EC 1.1.1.-
   13,14-dihydro-15-oxo-lipoxin A4 + NADP+ <=> 15-oxo-lipoxin A4 + H+ + NADPH  (cytosol)
   Genes: HSD17B14 or HSD3B7 or DHRS2 or HTATIP2 or RDH10 or MDH1B or RDH12 or CBR4 or CTBP1 or RDH13 or BDH2 or HSD11B1L or SDR9C7 or SDR16C5 or HSD11B2 or SDR42E2 or SDR42E1 or WWOX or AKR1C1 or ADH5 or AKR1B10 or HSD17B11 or AKR1C4 or HSD17B8 or AKR1B15 or RDH14
   Evidence: PMID 10837478

35. MAR01097, EC 1.1.1.141
   15-oxo-lipoxin A4 + H+ + NADH <=> lipoxin A4 + NAD+  (cytosol)
   Genes: HPGD

36. MAR01099, EC 1.1.1.141
   13,14-dihydro-15-oxo-lipoxin A4 + H+ + NADPH <=> 13,14-dihydro-lipoxin A4 + NADP+  (cytosol)
   Genes: HPGD

37. MAR01101, EC 1.1.1.184
   leukotriene B4 + NAD+ => 12-keto-LTB4 + H+ + NADH  (mitochondria)
   Genes: DHRS4 or CBR1 or CBR3
   Evidence: PMID 9862787, 11368003, 9799565

38. MAR01120, EC 2.5.1.18
   12-keto-LTB4 + GSH <=> 12-oxo-c-LTB3  (mitochondria)
   Genes: MGST1 or GSTO2 or GSTP1 or MGST2 or GSTT2 or GSTZ1 or GSTT2B or GSTM1 or GSTM5 or GSTM3 or MGST3 or PTGES or GSTO1 or HPGDS or GSTM4 or GSTA4 or GSTA3 or GSTA5 or GSTK1 or GSTM2 or GSTA1 or GSTA2
   Evidence: PMID 8244977

39. MAR01124, EC 1.1.1.184
   10,11-dihydro-12R-hydroxy-LTC4 + NADP+ <=> 12-oxo-c-LTB3 + H+ + NADPH  (mitochondria)
   Genes: DHRS4 or CBR1 or CBR3
   Evidence: PMID 8244977

40. MAR01229, EC 1.3.1.-
   12-keto-LTB4 + H+ + NADH => 10,11-dihydro-12-oxo-LTB4 + NAD+  (mitochondria)
   Genes: PTGR1 or HSD17B12 or TECRL
   Evidence: PMID 9862787, 8244977

41. MAR01232, EC 1.1.1.184
   10,11-dihydro-12-oxo-LTB4 + H+ + NADPH => 10,11-dihydro-LTB4 + NADP+  (mitochondria)
   Genes: DHRS4 or CBR1 or CBR3
   Evidence: PMID 9862787, 8244977

42. MAR01264, EC 6.2.1.3
   10,11-dihydro-LTB4-CoA + AMP + PPi <=> 10,11-dihydro-LTB4 + ATP + CoA  (mitochondria)
   Genes: ACSL4 or ACSBG1 or ACSL3 or ACSBG2 or SLC27A2 or ACSL1 or ACSL6 or ACSL5 or MEIKIN
   Evidence: PMID 9784915

43. MAR01281, EC 1.1.1.184
   10,11-dihydro-12-epi-LTB4 + NADP+ <=> 10,11-dihydro-12-oxo-LTB4 + H+ + NADPH  (mitochondria)
   Genes: DHRS4 or CBR1 or CBR3

44. MAR01102, EC 1.1.1.184
   leukotriene B4 + NADP+ => 12-keto-LTB4 + H+ + NADPH  (mitochondria)
   Genes: DHRS4 or CBR1 or CBR3
   Evidence: PMID 7929234, 1326548

45. MAR01103, EC 1.1.1.184
   leukotriene B4 + NAD+ => 12-keto-LTB4 + H+ + NADH  (endoplasmic reticulum)
   Genes: DHRS4 or CBR1 or CBR3
   Evidence: PMID 9862787, 11368003, 9799565

46. MAR01108, EC 1.14.13.30
   12-keto-LTB4 + H+ + NADPH + O2 => 12-oxo-20-hydroxy-LTB4 + H2O + NADP+  (endoplasmic reticulum)
   Genes: CYP4F11 or CYP4F22 or CYP4F2 or CYP4F8 or CYP4F3
   Evidence: PMID 9799565, 9862787, 11368003

47. MAR01110, EC 1.14.13.30
   12-oxo-20-hydroxy-LTB4 + H+ + NADPH + O2 => 12-oxo-20-dihydroxy-LTB4 + H2O + NADP+  (endoplasmic reticulum)
   Genes: CYP4F11 or CYP4F22 or CYP4F2 or CYP4F8 or CYP4F3
   Evidence: PMID 9799565, 9862787, 11368003

48. MAR01112, EC 1.14.13.30
   12-oxo-20-dihydroxy-LTB4 + H+ + NADPH + O2 => 12-oxo-20-trihydroxy-LTB4 + H2O + NADP+  (endoplasmic reticulum)
   Genes: CYP4F11 or CYP4F22 or CYP4F2 or CYP4F8 or CYP4F3
   Evidence: PMID 9799565, 9862787, 11368003

49. MAR01115
   12-oxo-20-carboxy-LTB4 + H+ + H2O <=> 12-oxo-20-trihydroxy-LTB4  (endoplasmic reticulum)
   Evidence: PMID 9799565, 9862787, 11368003

50. MAR01121, EC 2.5.1.18
   12-keto-LTB4 + GSH <=> 12-oxo-c-LTB3  (endoplasmic reticulum)
   Genes: MGST1 or GSTO2 or GSTP1 or MGST2 or GSTT2 or GSTZ1 or GSTT2B or GSTM1 or GSTM5 or GSTM3 or MGST3 or PTGES or GSTO1 or HPGDS or GSTM4 or GSTA4 or GSTA3 or GSTA5 or GSTK1 or GSTM2 or GSTA1 or GSTA2
   Evidence: PMID 8244977

51. MAR01105, EC 1.1.1.184
   leukotriene B4 + NADP+ => 12-keto-LTB4 + H+ + NADPH  (peroxisome)
   Genes: DHRS4 or CBR1 or CBR3
   Evidence: PMID 7929234, 1326548

52. MAR01122, EC 2.5.1.18
   12-keto-LTB4 + GSH <=> 12-oxo-c-LTB3  (peroxisome)
   Genes: MGST1 or GSTO2 or GSTP1 or MGST2 or GSTT2 or GSTZ1 or GSTT2B or GSTM1 or GSTM5 or GSTM3 or MGST3 or PTGES or GSTO1 or HPGDS or GSTM4 or GSTA4 or GSTA3 or GSTA5 or GSTK1 or GSTM2 or GSTA1 or GSTA2
   Evidence: PMID 8244977

53. MAR01125, EC 1.1.1.184
   10,11-dihydro-12R-hydroxy-LTC4 + NADP+ <=> 12-oxo-c-LTB3 + H+ + NADPH  (peroxisome)
   Genes: DHRS4 or CBR1 or CBR3
   Evidence: PMID 8244977

54. MAR01230, EC 1.3.1.-
   12-keto-LTB4 + H+ + NADH => 10,11-dihydro-12-oxo-LTB4 + NAD+  (peroxisome)
   Genes: PTGR1 or HSD17B12 or TECRL
   Evidence: PMID 9862787, 8244977

55. MAR01233, EC 1.1.1.184
   10,11-dihydro-12-oxo-LTB4 + H+ + NADPH => 10,11-dihydro-LTB4 + NADP+  (peroxisome)
   Genes: DHRS4 or CBR1 or CBR3
   Evidence: PMID 9862787, 8244977

56. MAR01266, EC 6.2.1.3
   10,11-dihydro-LTB4-CoA + AMP + PPi <=> 10,11-dihydro-LTB4 + ATP + CoA  (peroxisome)
   Genes: ACSL4 or ACSBG1 or ACSL3 or ACSBG2 or SLC27A2 or ACSL1 or ACSL6 or ACSL5 or MEIKIN
   Evidence: PMID 9784915

57. MAR01282, EC 1.1.1.184
   10,11-dihydro-12-epi-LTB4 + NADP+ <=> 10,11-dihydro-12-oxo-LTB4 + H+ + NADPH  (peroxisome)
   Genes: DHRS4 or CBR1 or CBR3

58. MAR01106, EC 1.1.1.184
   leukotriene B4 + NAD+ => 12-keto-LTB4 + H+ + NADH  (peroxisome)
   Genes: DHRS4 or CBR1 or CBR3
   Evidence: PMID 9862787, 11368003, 9799565

59. MAR01116, EC 1.1.1.184
   12-oxo-10,11-dihydro-20-COOH-LTB4 + NADP+ <=> 12-oxo-20-carboxy-LTB4 + H+ + NADPH  (cytosol)
   Genes: DHRS4 or CBR1 or CBR3
   Evidence: PMID 8244977, 9862787

60. MAR01117, EC 1.1.1.184
   12-oxo-10,11-dihydro-20-COOH-LTB4 + NADP+ <=> 12-oxo-20-carboxy-LTB4 + H+ + NADPH  (endoplasmic reticulum)
   Genes: DHRS4 or CBR1 or CBR3
   Evidence: PMID 8244977, 9862787

61. MAR01127, EC 1.14.13.30
   H+ + leukotriene B4 + NADPH + O2 => 20-OH-LTB4 + H2O + NADP+  (mitochondria)
   Genes: CYP4F11 or CYP4F22 or CYP4F2 or CYP4F8 or CYP4F3

62. MAR01130, EC 1.1.1.1
   20-OH-LTB4 + NAD+ <=> 20-oxo-LTB4 + H+ + NADH  (mitochondria)
   Genes: ADHFE1 or ADH6 or ADH1A or ADH7 or ADH1B or ADH5 or ADH4 or ADH1C
   Evidence: PMID 9862787, 11368003, 9799565

63. MAR01133, EC 1.2.1.3
   20-COOH-LTB4 + 2 H+ + NADH <=> 20-oxo-LTB4 + H2O + NAD+  (mitochondria)
   Genes: ALDH3A2 or ALDH2 or ALDH1B1 or ALDH9A1 or ALDH7A1
   Evidence: PMID 9799565, 9862787, 11368003

64. MAR01128, EC 1.14.13.30
   H+ + leukotriene B4 + NADPH + O2 => 20-OH-LTB4 + H2O + NADP+  (endoplasmic reticulum)
   Genes: CYP4F11 or CYP4F22 or CYP4F2 or CYP4F8 or CYP4F3 Closed in the default model.

65. MAR01131, EC 1.1.1.1
   20-OH-LTB4 + NAD+ <=> 20-oxo-LTB4 + H+ + NADH  (endoplasmic reticulum)
   Genes: ADHFE1 or ADH6 or ADH1A or ADH7 or ADH1B or ADH5 or ADH4 or ADH1C
   Evidence: PMID 9862787, 11368003, 9799565

66. MAR01134, EC 1.2.1.3
   20-COOH-LTB4 + 2 H+ + NADH <=> 20-oxo-LTB4 + H2O + NAD+  (endoplasmic reticulum)
   Genes: ALDH3A2 or ALDH2 or ALDH1B1 or ALDH9A1 or ALDH7A1
   Evidence: PMID 9799565, 9862787, 11368003

67. MAR01138, EC 1.14.13.30
   20-OH-LTB4 + H+ + NADPH + O2 => 20-dihydroxy-LTB4 + H2O + NADP+  (endoplasmic reticulum)
   Genes: CYP4F11 or CYP4F22 or CYP4F2 or CYP4F8 or CYP4F3
   Evidence: PMID 9799565, 9862787, 11368003 Closed in the default model.

68. MAR01136
   20-dihydroxy-LTB4 => 20-oxo-LTB4 + H2O  (endoplasmic reticulum)
   Evidence: PMID 9799565, 9862787, 11368003 Closed in the default model.

69. MAR01140, EC 1.14.13.30
   20-dihydroxy-LTB4 + H+ + NADPH + O2 => 20-trihydroxy-LTB4 + H2O + NADP+  (endoplasmic reticulum)
   Genes: CYP4F11 or CYP4F22 or CYP4F2 or CYP4F8 or CYP4F3
   Evidence: PMID 9799565, 9862787, 11368003 Closed in the default model.

70. MAR01142
   20-COOH-LTB4 + H+ + H2O => 20-trihydroxy-LTB4  (endoplasmic reticulum)
   Evidence: PMID 9799565, 9862787, 11368003 Closed in the default model.

71. MAR01146, EC 1.1.1.184
   5-oxo-6-trans-LTB4 + H+ + NADPH <=> 6-trans-LTB4 + NADP+  (cytosol)
   Genes: DHRS4 or CBR1 or CBR3
   Evidence: PMID 9694844

72. MAR01147, EC 1.1.1.184
   5-oxo-6-trans-LTB4 + H+ + NADPH <=> 6-trans-LTB4 + NADP+  (mitochondria)
   Genes: DHRS4 or CBR1 or CBR3
   Evidence: PMID 9694844

73. MAR01148, EC 1.1.1.184
   5-oxo-6-trans-LTB4 + H+ + NADPH <=> 6-trans-LTB4 + NADP+  (peroxisome)
   Genes: DHRS4 or CBR1 or CBR3
   Evidence: PMID 9694844

74. MAR01149
   5-oxo-6-trans-LTB4 + H+ + NADPH <=> 6,7-dihydro-5-oxo-LTB4 + NADP+  (cytosol)
   Genes: CYP3A43 or CYP2D6 or CYP3A5 or CYP2C18 or CYP2E1 or CYP2J2 or CYP19A1 or CYP1B1 or CYP2C9 or CYP2C8 or CYP1A1 or CYP1A2 or CYP4B1 or CYP2U1 or CYP3A4 or CYP3A7 or CYP2S1 or CYP4F11 or CYP4Z1 or CYP4F12 or CYP4X1 or CYP4F8 or CYP2B6 or CYP2F1 or CYP2A13 or CYP2A7 or CYP2A6 or CYP3A7-CYP3A51P

75. MAR01153, EC 1.14.14.1
   6,7-dihydro-5-oxo-LTB4 + H+ + NADPH <=> 6,7-dihydro-LTB4 + NADP+  (cytosol)
   Genes: CYP3A43 or CYP2D6 or CYP3A5 or CYP2C18 or CYP2E1 or CYP2J2 or CYP19A1 or CYP1B1 or CYP2C9 or CYP2C8 or CYP1A1 or CYP1A2 or CYP4B1 or CYP2U1 or CYP3A4 or CYP3A7 or CYP2C19 or CYP2S1 or CYP4F11 or CYP4Z1 or CYP4F12 or CYP4X1 or CYP4F8 or CYP2B6 or CYP2F1 or CYP2A13 or CYP2A7 or CYP2A6 or CYP3A7-CYP3A51P
   Evidence: PMID 9694844

76. MAR01157, EC 6.2.1.3
   5-oxo-12(R)-hydroxy-eicosa-(8E,10E,14Z)-trienoyl-CoA + AMP + PPi <=> 6,7-dihydro-5-oxo-LTB4 + ATP + CoA  (cytosol)
   Genes: ACSL4 or ACSBG1 or ACSL3 or ACSBG2 or SLC27A2 or ACSL1 or ACSL6 or ACSL5 or MEIKIN
   Evidence: PMID 9784915

77. MAR01150
   5-oxo-6-trans-LTB4 + H+ + NADPH <=> 6,7-dihydro-5-oxo-LTB4 + NADP+  (mitochondria)
   Genes: CYP3A43 or CYP2D6 or CYP3A5 or CYP2C18 or CYP2E1 or CYP2J2 or CYP19A1 or CYP1B1 or CYP2C9 or CYP2C8 or CYP1A1 or CYP1A2 or CYP4B1 or CYP2U1 or CYP3A4 or CYP3A7 or CYP2S1 or CYP4F11 or CYP4Z1 or CYP4F12 or CYP4X1 or CYP4F8 or CYP2B6 or CYP2F1 or CYP2A13 or CYP2A7 or CYP2A6 or CYP3A7-CYP3A51P

78. MAR01154, EC 1.14.14.1
   6,7-dihydro-5-oxo-LTB4 + H+ + NADPH <=> 6,7-dihydro-LTB4 + NADP+  (mitochondria)
   Genes: CYP3A43 or CYP2D6 or CYP3A5 or CYP2C18 or CYP2E1 or CYP2J2 or CYP19A1 or CYP1B1 or CYP2C9 or CYP2C8 or CYP1A1 or CYP1A2 or CYP4B1 or CYP2U1 or CYP3A4 or CYP3A7 or CYP2C19 or CYP2S1 or CYP4F11 or CYP4Z1 or CYP4F12 or CYP4X1 or CYP4F8 or CYP2B6 or CYP2F1 or CYP2A13 or CYP2A7 or CYP2A6 or CYP3A7-CYP3A51P
   Evidence: PMID 9694844

79. MAR01151
   5-oxo-6-trans-LTB4 + H+ + NADPH <=> 6,7-dihydro-5-oxo-LTB4 + NADP+  (endoplasmic reticulum)
   Genes: CYP3A43 or CYP2D6 or CYP3A5 or CYP2C18 or CYP2E1 or CYP2J2 or CYP19A1 or CYP1B1 or CYP2C9 or CYP2C8 or CYP1A1 or CYP1A2 or CYP4B1 or CYP2U1 or CYP3A4 or CYP3A7 or CYP2S1 or CYP4F11 or CYP4Z1 or CYP4F12 or CYP4X1 or CYP4F8 or CYP2B6 or CYP2F1 or CYP2A13 or CYP2A7 or CYP2A6 or CYP3A7-CYP3A51P

80. MAR01155, EC 1.14.14.1
   6,7-dihydro-5-oxo-LTB4 + H+ + NADPH <=> 6,7-dihydro-LTB4 + NADP+  (endoplasmic reticulum)
   Genes: CYP3A43 or CYP2D6 or CYP3A5 or CYP2C18 or CYP2E1 or CYP2J2 or CYP19A1 or CYP1B1 or CYP2C9 or CYP2C8 or CYP1A1 or CYP1A2 or CYP4B1 or CYP2U1 or CYP3A4 or CYP3A7 or CYP2C19 or CYP2S1 or CYP4F11 or CYP4Z1 or CYP4F12 or CYP4X1 or CYP4F8 or CYP2B6 or CYP2F1 or CYP2A13 or CYP2A7 or CYP2A6 or CYP3A7-CYP3A51P
   Evidence: PMID 9694844

81. MAR01159, EC 6.2.1.3
   5-oxo-12(R)-hydroxy-eicosa-(8E,10E,14Z)-trienoyl-CoA + AMP + PPi <=> 6,7-dihydro-5-oxo-LTB4 + ATP + CoA  (endoplasmic reticulum)
   Genes: ACSL4 or ACSBG1 or ACSL3 or ACSBG2 or SLC27A2 or ACSL1 or ACSL6 or ACSL5 or MEIKIN
   Evidence: PMID 9784915

82. MAR01152
   5-oxo-6-trans-LTB4 + H+ + NADPH <=> 6,7-dihydro-5-oxo-LTB4 + NADP+  (peroxisome)
   Genes: CYP3A43 or CYP2D6 or CYP3A5 or CYP2C18 or CYP2E1 or CYP2J2 or CYP19A1 or CYP1B1 or CYP2C9 or CYP2C8 or CYP1A1 or CYP1A2 or CYP4B1 or CYP2U1 or CYP3A4 or CYP3A7 or CYP2S1 or CYP4F11 or CYP4Z1 or CYP4F12 or CYP4X1 or CYP4F8 or CYP2B6 or CYP2F1 or CYP2A13 or CYP2A7 or CYP2A6 or CYP3A7-CYP3A51P

83. MAR01156, EC 1.14.14.1
   6,7-dihydro-5-oxo-LTB4 + H+ + NADPH <=> 6,7-dihydro-LTB4 + NADP+  (peroxisome)
   Genes: CYP3A43 or CYP2D6 or CYP3A5 or CYP2C18 or CYP2E1 or CYP2J2 or CYP19A1 or CYP1B1 or CYP2C9 or CYP2C8 or CYP1A1 or CYP1A2 or CYP4B1 or CYP2U1 or CYP3A4 or CYP3A7 or CYP2C19 or CYP2S1 or CYP4F11 or CYP4Z1 or CYP4F12 or CYP4X1 or CYP4F8 or CYP2B6 or CYP2F1 or CYP2A13 or CYP2A7 or CYP2A6 or CYP3A7-CYP3A51P
   Evidence: PMID 9694844

84. MAR01158, EC 6.2.1.3
   5-oxo-12(R)-hydroxy-eicosa-(8E,10E,14Z)-trienoyl-CoA + AMP + PPi => 6,7-dihydro-5-oxo-LTB4 + ATP + CoA  (mitochondria)
   Genes: ACSL4 or ACSBG1 or ACSL3 or ACSBG2 or SLC27A2 or ACSL1 or ACSL6 or ACSL5 or MEIKIN
   Evidence: PMID 9784915 Closed in the default model.